Path2Models BMID000000142442: Glycerolipid metabolism
Organism: Bacillus anthracis str. H9401
9 reactions and 12 genes.
The model assigns no subsystems; reactions are grouped by the KEGG pathway of their KEGG reaction, so a group may be only a fragment of its pathway. Arrows are two-way because the pipeline did not curate directions.

1. ATP:(R)-glycerate 3-phosphotransferase, EC 2.7.1.31
   H(+) + 3-phospho-D-glycerate + ADP ⇌ D-glycerate + ATP  (intracellular)
   Genes: H9401_0146 or H9401_2095

2. UDPglucose:1,2-diacylglycerol 3-D-glucosyltransferase, EC 2.4.1.157
   H(+) + UDP + 3-D-Glucosyl-1,2-diacylglycerol ⇌ UDP-D-glucose(2-) + 1,2-diacyl-sn-glycerol  (intracellular)
   Genes: H9401_0484

3. ATP:1,2-diacylglycerol 3-phosphotransferase, EC 2.7.1.107
   H(+) + a 1,2-diacylglycerol-3-phosphate + ADP ⇌ ATP + 1,2-diacyl-sn-glycerol  (intracellular)
   Genes: H9401_4318

4. 1,2-diacyl-sn-glycerol 3-phosphate phosphohydrolase, EC 3.1.3.4, 3.1.3.81
   1,2-diacyl-sn-glycerol + phosphate ⇌ a 1,2-diacylglycerol-3-phosphate + H2O  (intracellular)
   Genes: H9401_4318

5. acyl-CoA:1-acyl-sn-glycerol-3-phosphate 2-O-acyltransferase, EC 2.3.1.51
   a 1,2-diacylglycerol-3-phosphate + CoA ⇌ 1-acyl-sn-glycerol 3-phosphate + acyl-CoA  (intracellular)
   Genes: H9401_0200 or H9401_2127

6. acyl-CoA:sn-glycerol-3-phosphate 1-O-acyltransferase, EC 2.3.1.15
   CoA + 1-acyl-sn-glycerol 3-phosphate ⇌ acyl-CoA + sn-glycerol 3-phosphate(2-)  (intracellular)
   Genes: H9401_3212 or H9401_3484 or H9401_3802

7. ATP:glycerol 3-phosphotransferase, EC 2.7.1.30
   H(+) + sn-glycerol 3-phosphate(2-) + ADP ⇌ ATP + alditol  (intracellular)
   Genes: H9401_0972

8. sn-glycerol-3-phosphate phosphohydrolase, EC 3.1.3.21
   H2O + sn-glycerol 3-phosphate(2-) ⇌ alditol + phosphate  (intracellular)
   Genes: H9401_0972

9. ATP:glycerone phosphotransferase, EC 2.7.1.29
   H(+) + ADP + glycerone phosphate ⇌ ATP + glycerone  (intracellular)
   Genes: H9401_0913 or H9401_0915